Reactions with no subsystem in Pseudomonas aeruginosa PAO1 (part 2 of 3)
Subsystem of Model Exported from COBRA Toolbox (hzauzqy/Exogenous-Nutrients), a genome-scale metabolic model of Pseudomonas aeruginosa PAO1. It holds 450 reactions and 274 genes.

- 2 (S)-Hydroxydecanoyl-CoA ⇌ CoA + beta-hydroxydecanoyl-beta-hydroxydecanoyl-S-CoA in the cytosol. poly(3-hydroxyalkanoic acid) synthase (EC 2.3.1.-), encoded by phaC1 or phaC2.
- H2O + beta-hydroxydecanoyl-beta-hydroxydecanoyl-S-CoA ⇌ CoA + 3-hydroxydecanoyl-3-hydroxydecanoate in the cytosol. unknown enzyme, no gene assigned.
- H+ + dTDP-4-oxo-L-rhamnose + 3-hydroxydecanoyl-3-hydroxydecanoate ⇌ dTDP + L-rhamnosyl-3-hydroxydecanoyl-3-hydroxydecanoate in the cytosol. rhamnosyltransferase chain B, encoded by rhlB.
- H+ + dTDP-4-oxo-L-rhamnose + L-rhamnosyl-3-hydroxydecanoyl-3-hydroxydecanoate ⇌ dTDP + L-rhamnosyl-Lrhamnosyl-3-hydroxydecanoyl-3-hydroxydecanoate in the cytosol. rhamnosyltransferase 2, encoded by rhlC.
- H2O + (S)-Hydroxydecanoyl-CoA ⇌ cis-2-Decenoic acid + CoA in the cytosol. rJB00283, encoded by PA0745.
- H2O + (R)-3-Hydroxydecanoyl-[acyl-carrier protein] ⇌ cis-2-Decenoic acid + ACP in the cytosol. rJB00284, encoded by PA0745.
- UDP-N-acetylglucosamine + (R)-3-Hydroxydecanoyl-[acyl-carrier protein] ⇌ ACP + UDP-3-O-(3OH-C10:0)-N-acetylglucosamine in the cytosol. acyl-[acyl-carrier-protein]-UDP-N-acetylglucosamine O-acyltransferase, encoded by lpxA.
- D-3-Hydroxydodecanoyl-[acp] + UDP-3-O-(3OH-C10:0)-D-glucosamine ⇌ H+ + ACP + UDP-2-NH-(3OH-C12:0),3-O-(3OH-C10:0)glucosamine in the cytosol. Pseudomonas UDP-3-O-(acyl)glucosamine acyltransferase, encoded by lpxD.
- H2O + UDP-2-NH-(3OH-C12:0),3-O-(3OH-C10:0)glucosamine ⇌ 2 H+ + UMP + Pseudomonas aeruginosa Lipid X in the cytosol. UDP-sugar hydrolase, encoded by PA1792.
- Undecaprenylphosphate + UDP-N-acetyl fucosamine ⇌ UMP + Fuc2NAc-PP-Undecaprenyl in the cytosol. Fuc2NAc-PP-undecap synthesis, encoded by wbpL.
- UDP-N-acetyl-D-mannosamine (2NAc(CH3C=NH)) acid + Fuc2NAc-PP-Undecaprenyl ⇌ UMP + Man(2NAc3NAc)A-(beta1,3)-Fuc2NAc-PP-Undecaprenyl in the cytosol. Man(2NAc3NAc)A-(beta1,3)-Fuc2NAc-PP-undecap synthesis, encoded by wbpJ.
- UDP-N-acetyl-D-manosamine (2NAc3NAc) acid + Man(2NAc3NAc)A-(beta1,3)-Fuc2NAc-PP-Undecaprenyl ⇌ UMP + Man(2NAc3N)(3,-CH3C=NH)A-(beta1,4)-Man(2NAc3NAc)A-(beta1,3)-Fuc2NAc-PP-Undecaprenyl in the cytosol. Man(2NAc3N)(3,-CH3C=NH)A-(beta1,4)-Man(2NAc3NAc)A-(beta1,3)-Fuc2NAc-PP-undecap synthesis, encoded by wbpH.
- Pseudomonas aeruginosa LPS core + KDO2-lipidA + Man(2NAc3N)(3,-CH3C=NH)A-(beta1,4)-Man(2NAc3NAc)A-(beta1,3)-Fuc2NAc-PP-Undecaprenyl ⇌ Bactoprenyl diphosphate + Pseudomonas aeruginosa B-band lipopolysaccharide in the cytosol. Pseudomonas aeruginosa LPS B band synthesis, encoded by wzx and wzy and wzz.
- Undecaprenyl-diphospho-N-acetylmuramoyl--N-acetylglucosamine-L-ala-D-glu-meso-2-6-diaminopimeloyl-D-ala-D-ala ⇌ Bactoprenyl diphosphate + Peptidoglycan polymer (n subunits) in the cytosol. Peptidoglycan subunit synthesis, encoded by pbpA.
- Prenol-45n teichoic acid-alanine substituted + Peptidoglycan polymer (n subunits) ⇌ Undecaprenylphosphate + glycerol teichoic acid (n=45), linked, D-ala substituted in the cytosol. Teichoic acid (D-alanine substituted) export (EC 3.6.3.40), encoded by wzt and wzm.
- Prenol-45n teichoic acid-glucose substituted + Peptidoglycan polymer (n subunits) ⇌ Undecaprenylphosphate + glycerol teichoic acid (n=45), linked, glucose substituted in the cytosol. Teichoic acid (glucose substituted) export (EC 3.6.3.40), encoded by wzt and wzm.
- Prenol-45n teichoic acid + Peptidoglycan polymer (n subunits) ⇌ Undecaprenylphosphate + glycerol teichoic acid (n=45), linked, unsubstituted in the cytosol. Teichoic acid (unsubstituted) export (EC 3.6.3.40), encoded by wzt and wzm.
- Pseudomonas aeruginosa Lipid X + UDP-2-NH-(3OH-C12:0),3-O-(3OH-C10:0)glucosamine ⇌ UDP + H+ + Pseudomonas Lipid A Disaccharide in the cytosol. pseudomonas Lipid A disaccaride synthase (EC 2.4.1.182), encoded by lpxB.
- ATP + Pseudomonas Lipid A Disaccharide ⇌ ADP + H+ + Pseudomonas aeruginosa Lipid A precursor in the cytosol. Pseudomonas Tetraacyldisaccharide 4'kinase, encoded by lpxK.
- H2O + UDP-3-O-(3OH-C10:0)-N-acetylglucosamine ⇌ Acetate + UDP-3-O-(3OH-C10:0)-D-glucosamine in the cytosol. UDP-3-0-acyl N-acetylglucosamine deacetylase, encoded by lpxC.
- H2O + 2-Acetamido-5-oxopentanoate ⇌ Acetate + L-Glutamate5-semialdehyde in the cytosol. N-acetylornithine deacetylase, encoded by argE.
- H2O + FAD + L-Proline ⇌ L-Glutamate5-semialdehyde + FADH2 in the cytosol. Proline dehydrogenase (EC 1.2.1.88), encoded by putA.
- CMP-KDO + Pseudomonas aeruginosa Lipid A ⇌ CMP + H+ + Pseudomonas aeruginosa KDO-lipidA in the cytosol. 3-deoxy-D-manno-octulosonic acid transferase, encoded by waaA.
- CMP-KDO + Pseudomonas aeruginosa KDO-lipidA ⇌ CMP + H+ + Pseudomonas aeruginosa KDO2-lipidA in the cytosol. 3-deoxy-D-manno-octulosonic acid transferase, encoded by waaA.
- ADP-L-glycero-D-manno-heptose + Pseudomonas aeruginosa KDO2-lipidA → ADP + Pseudomonas aeruginosa LPS core precursor 1 + KDO2-lipidA in the cytosol. rPY00222, encoded by waaC.
- ADP-L-glycero-D-manno-heptose + Pseudomonas aeruginosa LPS core precursor 1 + KDO2-lipidA → ADP + Pseudomonas aeruginosa LPS core precursor 2 + KDO2-lipidA in the cytosol. rPY00221, encoded by waaF.
- UDP-galactose + Pseudomonas aeruginosa LPS core precursor 2 + KDO2-lipidA → UDP + Pseudomonas aeruginosa LPS core precursor 3 + KDO2-lipidA in the cytosol. alpha 1,3-glucosyltransferase, encoded by waaG.
- 3 UDP-glucose + Pseudomonas aeruginosa LPS core precursor 3 + KDO2-lipidA → 3 UDP + Pseudomonas aeruginosa LPS core precursor 4 + KDO2-lipidA in the cytosol. alpha 1,3-glucosyltransferase, encoded by waaG.
- 2 dTDP-rhamnose + Pseudomonas aeruginosa LPS core precursor 4 + KDO2-lipidA → 2 dTDP + Pseudomonas aeruginosa LPS core precursor 5 + KDO2-lipidA in the cytosol. L-rhamnotransferase, no gene assigned.
- UDP-glucose + Pseudomonas aeruginosa LPS core precursor 5 + KDO2-lipidA → UDP + Pseudomonas aeruginosa LPS core precursor 6 + KDO2-lipidA in the cytosol. b-D-glucosyltransferase, encoded by waaG.
- 3 ATP + Pseudomonas aeruginosa LPS core precursor 6 + KDO2-lipidA → 3 ADP + 3 H+ + Pseudomonas aeruginosa LPS core precursor 7 + KDO2-lipidA in the cytosol. Pseudomonas aeruginosa LPS lumped 2,4,and 6 heptokinases, encoded by waaP and PA5008.
- L-Alanine + Carbamoylphosphate + Pseudomonas aeruginosa LPS core precursor 7 + KDO2-lipidA → H2O + Phosphate + Pseudomonas aeruginosa LPS core + KDO2-lipidA in the cytosol. Pseudomonas aeruginosa LPS lumped L-ala and CONH2 addition reaction, no gene assigned.
- Pseudomonas aeruginosa LPS core + KDO2-lipidA + Rha-(a1,2)-Rha-(a1,3)-Rha-(a1,3)-Rha-(a1,3)-N-acetylglucosamine pyrophosphorylundecaprenol → Bactoprenyl diphosphate + Pseudomonas aeruginosa A-band lipopolysaccharide in the cytosol. Pseudomonas aeruginosa LPS A-band synthesis, no gene assigned.
- NADPH + H+ + 5-methyl-3-oxo-hexanoyl-ACP ⇌ NADP + 5-methyl-3-hydroxy-hexanoyl-ACP in the cytosol. 5-methyl-3-oxo-hexanoyl-ACP:NADP+ oxidoreductase (EC 1.1.1.0), encoded by fabG.
- 5-methyl-3-hydroxy-hexanoyl-ACP ⇌ H2O + 5-methyl-trans-hex-2-enoyl-ACP in the cytosol. 5-methyl-3-hydroxy-hexanoyl-ACP hydro-lyase (EC 4.2.1.0), encoded by fabZ.
- NADH + H+ + 5-methyl-trans-hex-2-enoyl-ACP → NAD + 5-methyl-hexanoyl-ACP in the cytosol. 5-methyl-trans-hex-2-enoyl-ACP:NAD+ oxidoreductase (A-specific) (EC 1.3.1.0), encoded by fabI.
- H+ + Malonyl-acyl-carrierprotein- + 5-methyl-hexanoyl-ACP → CO2 + ACP + 7-methyl-3-oxo-octanoyl-ACP in the cytosol. 5-methyl-hexanoyl-ACP:malonyl-[acyl-carrier-protein] C-acyltransferase (decarboxylating) (EC 2.3.1.0), encoded by fabB.
- NADPH + H+ + 7-methyl-3-oxo-octanoyl-ACP ⇌ NADP + 7-methyl-3-hydroxy-octanoyl-ACP in the cytosol. 7-methyl-3-oxo-octanoyl-ACP:NADP+ oxidoreductase (EC 1.1.1.0), encoded by fabG.
- 7-methyl-3-hydroxy-octanoyl-ACP ⇌ H2O + 7-methyl-trans-oct-2-enoyl-ACP in the cytosol. 7-methyl-3-hydroxy-octanoyl-ACP hydro-lyase (EC 4.2.1.0), encoded by fabZ.
- NADH + H+ + 7-methyl-trans-oct-2-enoyl-ACP → NAD + 7-methyl-octanoyl-ACP in the cytosol. 7-methyl-trans-oct-2-enoyl-ACP:NAD+ oxidoreductase (A-specific) (EC 1.3.1.0), encoded by fabI.
- H+ + Malonyl-acyl-carrierprotein- + 7-methyl-octanoyl-ACP → CO2 + ACP + 9-methyl-3-oxo-decanoyl-ACP in the cytosol. 7-methyl-octanoyl-ACP:malonyl-[acyl-carrier-protein] C-acyltransferase (decarboxylating) (EC 2.3.1.0), encoded by fabB.
- NADPH + H+ + 9-methyl-3-oxo-decanoyl-ACP ⇌ NADP + 9-methyl-3-hydroxy-decanoyl-ACP in the cytosol. 9-methyl-3-oxo-decanoyl-ACP:NADP+ oxidoreductase (EC 1.1.1.0), encoded by fabG.
- 9-methyl-3-hydroxy-decanoyl-ACP ⇌ H2O + 9-methyl-trans-dec-2-enoyl-ACP in the cytosol. 9-methyl-3-hydroxy-decanoyl-ACP hydro-lyase (EC 4.2.1.0), encoded by fabZ.
- NADH + H+ + 9-methyl-trans-dec-2-enoyl-ACP → NAD + 9-methyl-decanoyl-ACP in the cytosol. 9-methyl-trans-dec-2-enoyl-ACP:NAD+ oxidoreductase (A-specific) (EC 1.3.1.0), encoded by fabI.
- H+ + Malonyl-acyl-carrierprotein- + 9-methyl-decanoyl-ACP → CO2 + ACP + 11-methyl-3-oxo-dodecanoyl-ACP in the cytosol. 9-methyl-decanoyl-ACP:malonyl-[acyl-carrier-protein] C-acyltransferase (decarboxylating) (EC 2.3.1.0), encoded by fabB.
- NADPH + H+ + 11-methyl-3-oxo-dodecanoyl-ACP ⇌ NADP + 11-methyl-3-hydroxy-dodecanoyl-ACP in the cytosol. 11-methyl-3-oxo-dodecanoyl-ACP:NADP+ oxidoreductase (EC 1.1.1.0), encoded by fabG.
- 11-methyl-3-hydroxy-dodecanoyl-ACP ⇌ H2O + 11-methyl-trans-dodec-2-enoyl-ACP in the cytosol. 11-methyl-3-hydroxy-dodecanoyl-ACP hydro-lyase (EC 4.2.1.0), encoded by fabZ.
- NADH + H+ + 11-methyl-trans-dodec-2-enoyl-ACP → NAD + 11-methyl-dodecanoyl-ACP in the cytosol. 11-methyl-trans-dodec-2-enoyl-ACP:NAD+ oxidoreductase (A-specific) (EC 1.3.1.0), encoded by fabI.
- H+ + Malonyl-acyl-carrierprotein- + 11-methyl-dodecanoyl-ACP → CO2 + ACP + 13-methyl-3-oxo-tetra-decanoyl-ACP in the cytosol. 11-methyl-dodecanoyl-ACP:malonyl-[acyl-carrier-protein] C-acyltransferase (decarboxylating) (EC 2.3.1.0), encoded by fabB.
- NADPH + H+ + 13-methyl-3-oxo-tetra-decanoyl-ACP ⇌ NADP + 13-methyl-3-hydroxy-tetra-decanoyl-ACP in the cytosol. 13-methyl-3-oxo-tetra-decanoyl-ACP:NADP+ oxidoreductase (EC 1.1.1.0), encoded by fabG.
- 13-methyl-3-hydroxy-tetra-decanoyl-ACP ⇌ H2O + 13-methyl-trans-tetra-dec-2-enoyl-ACP in the cytosol. 13-methyl-3-hydroxy-tetra-decanoyl-ACP hydro-lyase (EC 4.2.1.0), encoded by fabZ.
- NADH + H+ + 13-methyl-trans-tetra-dec-2-enoyl-ACP → NAD + 13-methyl-tetra-decanoyl-ACP in the cytosol. 13-methyl-trans-tetra-dec-2-enoyl-ACP:NAD+ oxidoreductase (A-specific) (EC 1.3.1.0), encoded by fabI.
- H+ + Malonyl-acyl-carrierprotein- + 13-methyl-tetra-decanoyl-ACP → CO2 + ACP + 15-methyl-3-oxo-hexa-decanoyl-ACP in the cytosol. 13-methyl-tetra-decanoyl-ACP:malonyl-[acyl-carrier-protein] C-acyltransferase (decarboxylating) (EC 2.3.1.0), encoded by fabB.
- NADPH + H+ + 15-methyl-3-oxo-hexa-decanoyl-ACP ⇌ NADP + 15-methyl-3-hydroxy-hexa-decanoyl-ACP in the cytosol. 15-methyl-3-oxo-hexa-decanoyl-ACP:NADP+ oxidoreductase (EC 1.1.1.0), encoded by fabG.
- 15-methyl-3-hydroxy-hexa-decanoyl-ACP ⇌ H2O + 15-methyl-trans-hexa-dec-2-enoyl-ACP in the cytosol. 15-methyl-3-hydroxy-hexa-decanoyl-ACP hydro-lyase (EC 4.2.1.0), encoded by fabZ.
- NADH + H+ + 15-methyl-trans-hexa-dec-2-enoyl-ACP → NAD + 15-methyl-hexa-decanoyl-ACP in the cytosol. 15-methyl-trans-hexa-dec-2-enoyl-ACP:NAD+ oxidoreductase (A-specific) (EC 1.3.1.0), encoded by fabI.
- NADPH + H+ + 4-methyl-3-oxo-pentanoyl-ACP ⇌ NADP + 4-methyl-3-hydroxy-pentanoyl-ACP in the cytosol. 4-methyl-3-oxo-pentanoyl-ACP:NADP+ oxidoreductase (EC 1.1.1.0), encoded by fabG.
- 4-methyl-3-hydroxy-pentanoyl-ACP ⇌ H2O + 4-methyl-trans-pent-2-enoyl-ACP in the cytosol. 4-methyl-3-hydroxy-pentanoyl-ACP hydro-lyase (EC 4.2.1.0), encoded by fabZ.
- NADH + H+ + 4-methyl-trans-pent-2-enoyl-ACP → NAD + 4-methyl-pentanoyl-ACP in the cytosol. 4-methyl-trans-pent-2-enoyl-ACP:NAD+ oxidoreductase (A-specific) (EC 1.3.1.0), encoded by fabI.
- H+ + Malonyl-acyl-carrierprotein- + 4-methyl-pentanoyl-ACP → CO2 + ACP + 6-methyl-3-oxo-heptanoyl-ACP in the cytosol. 4-methyl-pentanoyl-ACP:malonyl-[acyl-carrier-protein] C-acyltransferase (decarboxylating) (EC 2.3.1.0), encoded by fabB.
- NADPH + H+ + 6-methyl-3-oxo-heptanoyl-ACP ⇌ NADP + 6-methyl-3-hydroxy-heptanoyl-ACP in the cytosol. 6-methyl-3-oxo-heptanoyl-ACP:NADP+ oxidoreductase (EC 1.1.1.0), encoded by fabG.
- 6-methyl-3-hydroxy-heptanoyl-ACP ⇌ H2O + 6-methyl-trans-hept-2-enoyl-ACP in the cytosol. 6-methyl-3-hydroxy-heptanoyl-ACP hydro-lyase (EC 4.2.1.0), encoded by fabZ.
- NADH + H+ + 6-methyl-trans-hept-2-enoyl-ACP → NAD + 6-methyl-heptanoyl-ACP in the cytosol. 6-methyl-trans-hept-2-enoyl-ACP:NAD+ oxidoreductase (A-specific) (EC 1.3.1.0), encoded by fabI.
- H+ + Malonyl-acyl-carrierprotein- + 6-methyl-heptanoyl-ACP → CO2 + ACP + 8-methyl-3-oxo-nonanoyl-ACP in the cytosol. 6-methyl-heptanoyl-ACP:malonyl-[acyl-carrier-protein] C-acyltransferase (decarboxylating) (EC 2.3.1.0), encoded by fabB.
- NADPH + H+ + 8-methyl-3-oxo-nonanoyl-ACP ⇌ NADP + 8-methyl-3-hydroxy-nonanoyl-ACP in the cytosol. 8-methyl-3-oxo-nonanoyl-ACP:NADP+ oxidoreductase (EC 1.1.1.0), encoded by fabG.
- 8-methyl-3-hydroxy-nonanoyl-ACP ⇌ H2O + 8-methyl-trans-non-2-enoyl-ACP in the cytosol. 8-methyl-3-hydroxy-nonanoyl-ACP hydro-lyase (EC 4.2.1.0), encoded by fabZ.
- NADH + H+ + 8-methyl-trans-non-2-enoyl-ACP → NAD + 8-methyl-nonanoyl-ACP in the cytosol. 8-methyl-trans-non-2-enoyl-ACP:NAD+ oxidoreductase (A-specific) (EC 1.3.1.0), encoded by fabI.
- H+ + Malonyl-acyl-carrierprotein- + 8-methyl-nonanoyl-ACP → CO2 + ACP + 10-methyl-3-oxo-undecanoyl-ACP in the cytosol. 8-methyl-nonanoyl-ACP:malonyl-[acyl-carrier-protein] C-acyltransferase (decarboxylating) (EC 2.3.1.0), encoded by fabB.
- NADPH + H+ + 10-methyl-3-oxo-undecanoyl-ACP ⇌ NADP + 10-methyl-3-hydroxy-undecanoyl-ACP in the cytosol. 10-methyl-3-oxo-undecanoyl-ACP:NADP+ oxidoreductase (EC 1.1.1.0), encoded by fabG.
- 10-methyl-3-hydroxy-undecanoyl-ACP ⇌ H2O + 10-methyl-trans-undec-2-enoyl-ACP in the cytosol. 10-methyl-3-hydroxy-undecanoyl-ACP hydro-lyase (EC 4.2.1.0), encoded by fabZ.
- NADH + H+ + 10-methyl-trans-undec-2-enoyl-ACP → NAD + 10-methyl-undecanoyl-ACP in the cytosol. 10-methyl-trans-undec-2-enoyl-ACP:NAD+ oxidoreductase (A-specific) (EC 1.3.1.0), encoded by fabI.
- H+ + Malonyl-acyl-carrierprotein- + 10-methyl-undecanoyl-ACP → CO2 + ACP + 12-methyl-3-oxo-tridecanoyl-ACP in the cytosol. 10-methyl-undecanoyl-ACP:malonyl-[acyl-carrier-protein] C-acyltransferase (decarboxylating) (EC 2.3.1.0), encoded by fabB.
- NADPH + H+ + 12-methyl-3-oxo-tridecanoyl-ACP ⇌ NADP + 12-methyl-3-hydroxy-tridecanoyl-ACP in the cytosol. 12-methyl-3-oxo-tridecanoyl-ACP:NADP+ oxidoreductase (EC 1.1.1.0), encoded by fabG.
- 12-methyl-3-hydroxy-tridecanoyl-ACP ⇌ H2O + 12-methyl-trans-tridec-2-enoyl-ACP in the cytosol. 12-methyl-3-hydroxy-tridecanoyl-ACP hydro-lyase (EC 4.2.1.0), encoded by fabZ.
- NADH + H+ + 12-methyl-trans-tridec-2-enoyl-ACP → NAD + 12-methyl-tridecanoyl-ACP in the cytosol. 12-methyl-trans-tridec-2-enoyl-ACP:NAD+ oxidoreductase (A-specific) (EC 1.3.1.0), encoded by fabI.
- H+ + Malonyl-acyl-carrierprotein- + 12-methyl-tridecanoyl-ACP → CO2 + ACP + 14-methyl-3-oxo-pentadecanoyl-ACP in the cytosol. 12-methyl-tridecanoyl-ACP:malonyl-[acyl-carrier-protein] C-acyltransferase (decarboxylating) (EC 2.3.1.0), encoded by fabB.
- NADPH + H+ + 14-methyl-3-oxo-pentadecanoyl-ACP ⇌ NADP + 14-methyl-3-hydroxy-pentadecanoyl-ACP in the cytosol. 14-methyl-3-oxo-pentadecanoyl-ACP:NADP+ oxidoreductase (EC 1.1.1.0), encoded by fabG.
- 14-methyl-3-hydroxy-pentadecanoyl-ACP ⇌ H2O + 14-methyl-trans-pentadec-2-enoyl-ACP in the cytosol. 14-methyl-3-hydroxy-pentadecanoyl-ACP hydro-lyase (EC 4.2.1.0), encoded by fabZ.
- NADH + H+ + 14-methyl-trans-pentadec-2-enoyl-ACP → NAD + 14-methyl-pentadecanoyl-ACP in the cytosol. 14-methyl-trans-pentadec-2-enoyl-ACP:NAD+ oxidoreductase (A-specific) (EC 1.3.1.0), encoded by fabI.
- NADPH + H+ + 4-methyl-3-oxo-hexanoyl-ACP ⇌ NADP + 4-methyl-3-hydroxy-hexanoyl-ACP in the cytosol. 4-methyl-3-oxo-hexanoyl-ACP:NADP+ oxidoreductase (EC 1.1.1.0), encoded by fabG.
- 4-methyl-3-hydroxy-hexanoyl-ACP ⇌ H2O + 4-methyl-trans-hex-2-enoyl-ACP in the cytosol. 4-methyl-3-hydroxy-hexanoyl-ACP hydro-lyase (EC 4.2.1.0), encoded by fabZ.
- NADH + H+ + 4-methyl-trans-hex-2-enoyl-ACP → NAD + 4-methyl-hexanoyl-ACP in the cytosol. 4-methyl-trans-hex-2-enoyl-ACP:NAD+ oxidoreductase (A-specific) (EC 1.3.1.0), encoded by fabI.
- H+ + Malonyl-acyl-carrierprotein- + 4-methyl-hexanoyl-ACP → CO2 + ACP + 6-methyl-3-oxo-octanoyl-ACP in the cytosol. 4-methyl-hexanoyl-ACP:malonyl-[acyl-carrier-protein] C-acyltransferase (decarboxylating) (EC 2.3.1.0), encoded by fabB.
- NADPH + H+ + 6-methyl-3-oxo-octanoyl-ACP ⇌ NADP + 6-methyl-3-hydroxy-octanoyl-ACP in the cytosol. 6-methyl-3-oxo-octanoyl-ACP:NADP+ oxidoreductase (EC 1.1.1.0), encoded by fabG.
- 6-methyl-3-hydroxy-octanoyl-ACP ⇌ H2O + 6-methyl-trans-oct-2-enoyl-ACP in the cytosol. 6-methyl-3-hydroxy-octanoyl-ACP hydro-lyase (EC 4.2.1.0), encoded by fabZ.
- NADH + H+ + 6-methyl-trans-oct-2-enoyl-ACP → NAD + 6-methyl-octanoyl-ACP in the cytosol. 6-methyl-trans-oct-2-enoyl-ACP:NAD+ oxidoreductase (A-specific) (EC 1.3.1.0), encoded by fabI.
- H+ + Malonyl-acyl-carrierprotein- + 6-methyl-octanoyl-ACP → CO2 + ACP + 8-methyl-3-oxo-decanoyl-ACP in the cytosol. 6-methyl-octanoyl-ACP:malonyl-[acyl-carrier-protein] C-acyltransferase (decarboxylating) (EC 2.3.1.0), encoded by fabB.
- NADPH + H+ + 8-methyl-3-oxo-decanoyl-ACP ⇌ NADP + 8-methyl-3-hydroxy-decanoyl-ACP in the cytosol. 8-methyl-3-oxo-decanoyl-ACP:NADP+ oxidoreductase (EC 1.1.1.0), encoded by fabG.
- 8-methyl-3-hydroxy-decanoyl-ACP ⇌ H2O + 8-methyl-trans-dec-2-enoyl-ACP in the cytosol. 8-methyl-3-hydroxy-decanoyl-ACP hydro-lyase (EC 4.2.1.0), encoded by fabZ.
- NADH + H+ + 8-methyl-trans-dec-2-enoyl-ACP → NAD + 8-methyl-decanoyl-ACP in the cytosol. 8-methyl-trans-dec-2-enoyl-ACP:NAD+ oxidoreductase (A-specific) (EC 1.3.1.0), encoded by fabI.
- H+ + Malonyl-acyl-carrierprotein- + 8-methyl-decanoyl-ACP → CO2 + ACP + 10-methyl-3-oxo-dodecanoyl-ACP in the cytosol. 8-methyl-decanoyl-ACP:malonyl-[acyl-carrier-protein] C-acyltransferase (decarboxylating) (EC 2.3.1.0), encoded by fabB.
- NADPH + H+ + 10-methyl-3-oxo-dodecanoyl-ACP ⇌ NADP + 10-methyl-3-hydroxy-dodecanoyl-ACP in the cytosol. 10-methyl-3-oxo-dodecanoyl-ACP:NADP+ oxidoreductase (EC 1.1.1.0), encoded by fabG.
- 10-methyl-3-hydroxy-dodecanoyl-ACP ⇌ H2O + 10-methyl-trans-dodec-2-enoyl-ACP in the cytosol. 10-methyl-3-hydroxy-dodecanoyl-ACP hydro-lyase (EC 4.2.1.0), encoded by fabZ.
- NADH + H+ + 10-methyl-trans-dodec-2-enoyl-ACP → NAD + 10-methyl-dodecanoyl-ACP in the cytosol. 10-methyl-trans-dodec-2-enoyl-ACP:NAD+ oxidoreductase (A-specific) (EC 1.3.1.0), encoded by fabI.
- H+ + Malonyl-acyl-carrierprotein- + 10-methyl-dodecanoyl-ACP → CO2 + ACP + 12-methyl-3-oxo-tetra-decanoyl-ACP in the cytosol. 10-methyl-dodecanoyl-ACP:malonyl-[acyl-carrier-protein] C-acyltransferase (decarboxylating) (EC 2.3.1.0), encoded by fabB.
- NADPH + H+ + 12-methyl-3-oxo-tetra-decanoyl-ACP ⇌ NADP + 12-methyl-3-hydroxy-tetra-decanoyl-ACP in the cytosol. 12-methyl-3-oxo-tetra-decanoyl-ACP:NADP+ oxidoreductase (EC 1.1.1.0), encoded by fabG.
- 12-methyl-3-hydroxy-tetra-decanoyl-ACP ⇌ H2O + 12-methyl-trans-tetra-dec-2-enoyl-ACP in the cytosol. 12-methyl-3-hydroxy-tetra-decanoyl-ACP hydro-lyase (EC 4.2.1.0), encoded by fabZ.
- NADH + H+ + 12-methyl-trans-tetra-dec-2-enoyl-ACP → NAD + 12-methyl-tetra-decanoyl-ACP in the cytosol. 12-methyl-trans-tetra-dec-2-enoyl-ACP:NAD+ oxidoreductase (A-specific) (EC 1.3.1.0), encoded by fabI.
- H+ + Malonyl-acyl-carrierprotein- + 12-methyl-tetra-decanoyl-ACP → CO2 + ACP + 14-methyl-3-oxo-hexa-decanoyl-ACP in the cytosol. 12-methyl-tetra-decanoyl-ACP:malonyl-[acyl-carrier-protein] C-acyltransferase (decarboxylating) (EC 2.3.1.0), encoded by fabB.
- NADPH + H+ + 14-methyl-3-oxo-hexa-decanoyl-ACP ⇌ NADP + 14-methyl-3-hydroxy-hexa-decanoyl-ACP in the cytosol. 14-methyl-3-oxo-hexa-decanoyl-ACP:NADP+ oxidoreductase (EC 1.1.1.0), encoded by fabG.
- 14-methyl-3-hydroxy-hexa-decanoyl-ACP ⇌ H2O + 14-methyl-trans-hexa-dec-2-enoyl-ACP in the cytosol. 14-methyl-3-hydroxy-hexa-decanoyl-ACP hydro-lyase (EC 4.2.1.0), encoded by fabZ.
- NADH + H+ + 14-methyl-trans-hexa-dec-2-enoyl-ACP → NAD + 14-methyl-hexa-decanoyl-ACP in the cytosol. 14-methyl-trans-hexa-dec-2-enoyl-ACP:NAD+ oxidoreductase (A-specific) (EC 1.3.1.0), encoded by fabI.
- H2O + N-(3-oxo-dodecanoyl)-L-homoserine lactone ⇌ H+ + 3-Oxododecanoate + homoserine lactone in the cytosol. 3-oxo-C12-homoserine lactone acylase (EC 3.5.1.97), encoded by pvdQ.
- H2O + N-Butyryl-L-homoserine lactone ⇌ H+ + Butyrate + homoserine lactone in the cytosol. C4-homoserine lactone acylase (EC 3.5.1.97), encoded by pvdQ.
- O2 + FADH2 + 2-heptyl-4-quinolone ⇌ H2O + FAD + 2-heptyl-3-hydroxy-4-quinolone in the cytosol. probable FAD-dependent monooxygenase, encoded by pqsH.
- Glycerol-3-phosphate + Octadecanoyl-ACP → ACP + 1-octadecanoyl-sn-glycerol 3-phosphate in the cytosol. glycerol-3-phosphate acyltransferase (C18:0) (EC 2.3.1.15), encoded by plsB or PA0581.
- Octadecenoyl-ACP + 1-octadecanoyl-sn-glycerol 3-phosphate → pa180181 + ACP in the cytosol. rPY00167 (EC 2.3.1.51), encoded by lptA or PA2537.
- pa180181 + CTP + H+ → CDP-pa180181 + PPi in the cytosol. rPY00168 (EC 2.7.7.41), encoded by cdsA or PA2536.
- CDP-pa180181 + Glycerol-3-phosphate → pgp180181 + CMP + H+ in the cytosol. rPY00175 (EC 2.7.8.5), encoded by PA2541 or pgsA.
- pgp180181 + H2O → pg180181 + Phosphate in the cytosol. rPY00176 (EC 3.1.3.27), encoded by pgpA.
- 2 pg180181 → clpn180181 + Glycerol in the cytosol. rPY00183 (EC 2.7.8.-), encoded by PA2155 or cls.
- 2 clpn180181 + S-Adenosyl-L-methionine → clpn190cyc + 2 H+ in the cytosol. rPY00182 (EC 4.1.1.50), no gene assigned.
- pg180181 + S-Adenosyl-L-methionine → pg190cyc + H+ in the cytosol. rPY00177 (EC 4.1.1.50), no gene assigned.
- CDP-pa180181 + L-Serine → ps180181 + CMP + H+ in the cytosol. rPY00169 (EC 2.7.8.8), encoded by pssA.
- ps180181 + H+ → pe180181 + CO2 in the cytosol. rPY00170 (EC 4.1.1.65), encoded by psd.
- pe180181 + S-Adenosyl-L-methionine → pe190cyc + H+ in the cytosol. rPY00171 (EC 4.1.1.50), no gene assigned.
- NAD + 3-Isopropylmalate → NADH + CO2 + 4MOP in the cytosol. 3-isopropylmalate dehydrogenase (EC 1.1.1.85), encoded by leuB.
- H+ + 4MOP + Lipoamide → CO2 + S-(3-Methylbutanoyl)-dihydrolipoamide in the cytosol. 4-methyl-2-oxopentanoate:[dihydrolipoyllysine-residue, encoded by bkdA1.
- Dihydrolipoamide + Isovaleryl-CoA ⇌ CoA + S-(3-Methylbutanoyl)-dihydrolipoamide in the cytosol. 3-methylbutanoyl-CoA:enzyme N6-(dihydrolipoyl)lysine (EC 2.3.1.168), encoded by sucB.
- NADPH + H+ + trans,trans-2,3,4,5-tetradehydroacyl-CoA (C8) ⇌ NADP + Trans-2,3-didehydroacyl-CoA (C8) in the cytosol. 2,4-dienoyl-CoA reductase (C8) (EC 1.3.1.34), encoded by fadH1 or fadH2.
- NAD + H+ + UDP-N-acetyl-D-galactosamine ⇌ H2O + NADH + UDP-N-acetyl fucosamine in the cytosol. rJB00277, encoded by wbpB and wbpK.
- NAD + 3-Hydroxyisobutyrate ⇌ NADH + H+ + 3-Oxo-2-methylpropanoate in the cytosol. 3-Hydroxy-2-methylpropanoate:NAD+ oxidoreductase (EC 1.1.1.31, 1.1.1.35), encoded by mmsB or PA0743 or PA2199.
- NAD + CoA + 3-Oxo-2-methylpropanoate ⇌ NADH + CO2 + Propionyl-CoA in the cytosol. 2-Methyl-3-oxopropanoate:NAD+ oxidoreductase (CoA-propanoylating) (EC 1.2.1.27), encoded by mmsA or PA0130 or PA0747.
- O2 + FADH2 + 3-Hydroxyphenylacetate → H2O + FAD + H+ + Homoprotocatechuate in the cytosol. rJB00104 (EC 1.14.14.9), encoded by hpaA and hpaC.
- NADH + H+ + Ubiquinone-9 → Ubiquinol-9 + NAD in the cytosol. rJB00263 (EC 1.6.5.3, 1.6.5.8, 1.6.5.9), encoded by ndh or PA4975.
- FAD + 2-Methylbutyryl-CoA → FADH2 + Tiglyl-CoA in the cytosol. (S)-2-methylbutanoyl-CoA:acceptor 2,3-oxidoreductase (EC 1.3.8.7), encoded by PA0879.
- NAD + Dihydrolipoamide ⇌ NADH + H+ + Lipoamide in the cytosol. Dihydrolipoamide:NAD+ oxidoreductase (EC 1.8.1.4), encoded by lpdG.
- H+ + Lipoamide + 3MOP → CO2 + S-(2-Methylbutanoyl)-dihydrolipoamide in the cytosol. (S)-3-Methyl-2-oxopentanoate:[dihydrolipoyllysine-residue, encoded by bkdA1.
- Dihydrolipoamide + 2-Methylbutyryl-CoA ⇌ CoA + S-(2-Methylbutanoyl)-dihydrolipoamide in the cytosol. (S)-2-methylbutanoyl-CoA:enzyme N6-(dihydrolipoyl)lysine (EC 2.3.1.168), encoded by sucB.
- NAD + D-mannitol-1-phosphate ⇌ NADH + H+ + D-fructose-6-phosphate in the cytosol. D-Mannitol-1-phosphate:NAD+ 5-oxidoreductase (EC 1.1.1.17), encoded by mtlD.
- D-mannose-6-phosphate ⇌ D-fructose-6-phosphate in the cytosol. D-Mannose-6-phosphate ketol-isomerase (EC 5.3.1.8), encoded by wbpW or algA.
- ATP + D-Fructose ⇌ ADP + D-fructose-6-phosphate in the cytosol. ATP:D-fructose 6-phosphotransferase (EC 2.7.1.1, 2.7.1.4), encoded by mtlZ.
- D-glucose-6-phosphate ⇌ D-fructose-6-phosphate in the cytosol. D-Glucose-6-phosphate ketol-isomerase (EC 5.3.1.9), encoded by pgi.
- NADPH + O2 + Ornithine → N5-hydroxy-L-ornithine + H2O + NADP in the cytosol. rPY00216 (EC 1.14.13.-), encoded by pvdA.
- N5-hydroxy-L-ornithine + 10-Formyltetrahydrofolate → N5-formyl-N5-hydroxy-L-ornithine + Tetrahydrofolate in the cytosol. rPY00217, encoded by pvdF.
- 2 N5-formyl-N5-hydroxy-L-ornithine + L-Glutamate + L-Lysine + L-Arginine + 2 L-Serine + L-Tyrosine + 2 L-Threonine + L-2,4-Diaminobutyrate → ferribactin + 12 H2O + 2 H+ in the cytosol. rPY00218, encoded by pvdD and pvdJ and PA2402 and pvdL.
- ferribactin + O2 → pyoverdine + H2O in the cytosol. rPY00219, encoded by pvdE.
- H2O + NAD + L-Isoleucine ⇌ NADH + NH3 + H+ + (R)-2-Oxo-3-methylpentanoate in the cytosol. isoleucine dehydrogenase (EC 1.4.1.9), encoded by ldh.
- H2O + FAD + Spermidine ⇌ 4-Aminobutanal + 1,3-Propanediamine + FADH2 in the cytosol. Spermidine dehydrogenase (EC 1.5.99.6), encoded by spdH.
- NADH + H+ + 2-C-methyl-D-erythritol2-4-cyclodiphosphate → H2O + NAD + 1-Hydroxy-2-methyl-2-butenyl 4-diphosphate in the cytosol. MECDPDH (EC 1.17.7.1), encoded by gcpE.
- NAD + (S,S)-2,3-Butanediol ⇌ NADH + H+ + (S)-Acetoin in the cytosol. (S,S)-Butane-2,3-diol:NAD+ oxidoreductase, encoded by PA4153.
- H2O + 2 NAD + L-Histidinol ⇌ 2 NADH + 3 H+ + L-Histidine in the cytosol. L-Histidinol:NAD+ oxidoreductase (EC 1.1.1.23), encoded by hisD.
- NADPH + H+ + Ubiquinone-8 → NADP + Ubiquinol-8 in the cytosol. NADPH Quinone Reductase (Ubiquinone-8) (EC 1.6.5.2, 1.6.99.6), encoded by PA4975.
- NADPH + H+ + Ubiquinone-9 → Ubiquinol-9 + NADP in the cytosol. rJB00265, encoded by PA4975.
- H2O + FAD + D-Alanine → NH3 + Pyruvate + FADH2 in the cytosol. D-Amino acid dehydrogenase (EC 1.4.99.1), encoded by dadA.
- Pyridoxal phosphate + L-Alanine ⇌ Pyruvate + Pyridoxamine phosphate in the cytosol. alanine transaminase, encoded by glyA1 or glyA2 or glyA3.
- H2O + Pyruvate + Ubiquinone-9 → Ubiquinol-9 + CO2 + Acetate in the cytosol. rJB00266 (EC 1.2.5.1), encoded by poxB.
- Pyridoxal phosphate + L-Glutamate ⇌ 2-Oxoglutarate + Pyridoxamine phosphate in the cytosol. Glutamine transaminase, encoded by glyA2 or glyA1.
- 2-Oxoglutarate + delta-aminovalerate ⇌ L-Glutamate + 2 H+ + 5-Oxopentanoate in the cytosol. delta-aminovalerate aminotransferase (EC 2.6.1.48), no gene assigned.
- H2O + ATP + L-Glutamine + phenazine-1-carboxylic acid ⇌ PPi + AMP + L-Glutamate + 2 H+ + phenazine-1-carboxamide in the cytosol. phenazine-1-carboxamide synthetase, encoded by phzH.
- H2O + 2 ATP + 2 L-Glutamine + Hydrogenobyrinate ⇌ 2 ADP + PPi + 2 L-Glutamate + Hydrogenobyrinate diamide in the cytosol. Hydrogenobyrinate  <=> Hydrogenobyrinate a,c diamide, encoded by cobB.
- H2O + ATP + NADH + Co2+ + Hydrogenobyrinate diamide ⇌ NAD + ADP + Phosphate + H+ + Cob(II)yrinate diamide in the cytosol. hydrogenobyrinic acid a,c-diamide cobaltochelatase (EC 6.6.1.2), encoded by PA1923 or cobN.
- H2O + NAD + 3-aminopropanaldehyde ⇌ NADH + H+ + beta-Alanine in the cytosol. 3-aminopropanaldehyde dehydrogenase (EC 1.2.1.3, 1.2.1.5, 1.2.1.19), encoded by PA5312.
- 2 H2O + NAD + 1-Pyrroline ⇌ NADH + H+ + GABA in the cytosol. 1-pyrroline dehydrogenase (EC 1.2.1.19), encoded by betB.
- H2O + NAD + FAD + Butyryl-CoA ⇌ NADH + H+ + Acetoacetyl-CoA + FADH2 in the cytosol. fatty acid oxidation (Butanoyl-CoA ), no gene assigned.
- 2 trans-2,3-dihydro-3-hydroxyanthranilic acid ⇌ 2 H2O + CO2 + 4 H+ + phenazine-1-carboxylic acid in the cytosol. phenazine-1-carboxylic acid synthesis, step 3, encoded by (phzA2 and phzB2 and phzC2 and phzF2 and phzG2) or (phzA1 and phzB1 and phzC1 and phzF1 and phzG1).
- NADH + O2 + H+ + phenazine-1-carboxylic acid ⇌ H2O + NAD + CO2 + 1-hydroxyphenazine in the cytosol. 1-hydroxyphenazine synthase (EC 1.14.13.218), encoded by phzS.
- S-Adenosyl-L-methionine + phenazine-1-carboxylic acid ⇌ S-Adenosyl-homocysteine + 5-methylphenazine-1-carboxylic acid betaine in the cytosol. probable phenazine-specific methyltransferase, encoded by phzM.